17428 (SBRG/Pseudomonas_putida_GEMs): Phosphonate and phosphinate metabolism
Organism: an organism or community that the file does not name
4 reactions and 4 genes.
The model file names no subsystems; reactions are grouped by the subsystem or pathway that their identifiers have in BiGG, VMH, KEGG or MetaCyc, so a group may be only a fragment of its pathway.

- 2-Aminoethylphosphonate + Pyruvate <-> L-Alanine + Phosphonoacetaldehyde in the cytosol. 2 aminoethylphosphonate pyruvate transaminase (EC 2.6.1.37), encoded by phnW or 12633_01748.
- NADH + O2 + Phosphonoacetaldehyde <-> H2O + NAD+ + Phosphonoacetate in the cytosol. Phosphonoaldehyde dehydrogenase NADH, no gene assigned.
- H2O + Phosphonoacetate -> Acetate + Phosphate in the cytosol. phosphonoacetate hydrolase (EC 3.11.1.2), encoded by PP_0686.
- H2O + Phosphonoacetaldehyde -> Acetaldehyde + Phosphate in the cytosol. Phosphonoacetaldehyde hydrolase, encoded by PP_2208.

Genes: phnW, 12633_01748, PP_2208, PP_0686